OptFlux repository model iMB745: Thiamine metabolism
Organism: Methanosarcina acetivorans C2A
2 reactions and 1 gene.
The model file names no subsystems; reactions are grouped by the subsystem or pathway that their identifiers have in BiGG, VMH, KEGG or MetaCyc, so a group may be only a fragment of its pathway.

1. 4 amino 5 hydroxymethyl 2 methylpyrimidine synthetase
   air + 2 h + nadh => 4ahmmp + gcald + nad + pi  (cytoplasm)
   Genes: thiC or thiC or thiC

2. TMKr
   atp + thm => adp + h + thmmp  (cytoplasm)